One subsystem of AGORA2 Streptococcus pneumoniae SPN034183, a genome-scale metabolic model of Streptococcus pneumoniae SPN034183, version 2.01: 3 reactions and 2 genes.

1. 6, 7-Dihydropteridine Reductase, EC 1.5.1.34
   6,7-dihydrobiopterin + H+ + NADH => NAD+ + 5,6,7,8-tetrahydrobiopterin  (cytosol)
   Genes: SPN034183_RS03065

2. GTP Cyclohydrolase I, EC 3.5.4.16
   GTP + H2O => 7,8-dihydroneopterin 3-triphosphate(4-) + Formate + H+  (cytosol)
   Genes: 869304.3.365_1.peg

3. NADPH:6, 7-Dihydropteridine Oxidoreductase Ec:1.5.1.34
   6,7-dihydrobiopterin + H+ + NADPH => NADP+ + 5,6,7,8-tetrahydrobiopterin  (cytosol)
   Genes: SPN034183_RS03065

Subsystem: Tetrahydrobiopterin metabolism